One subsystem of The Consensus Genome-Scale Metabolic Model of Yeast (hongzhonglu/digital_cell_course), a genome-scale metabolic model of Saccharomyces cerevisiae S288C: 25 reactions and 26 genes.

reaction | equation | compartment | EC | gene rule | PMID
alanyl-tRNA synthetase | ATP + L-alanine + tRNA(Ala) → Ala-tRNA(Ala) + AMP + diphosphate | cytoplasm | 6.1.1.7 | ALA1 [YOR335C] | 7761427
arginyl-tRNA synthetase | ATP + L-arginine + tRNA(Arg) → AMP + Arg-tRNA(Arg) + diphosphate | cytoplasm | 6.1.1.19 | YDR341C | -
Asparaginyl-tRNA synthetase | ATP + L-asparagine + tRNA(Asn) → AMP + Asn-tRNA(Asn) + diphosphate | cytoplasm | 6.1.1.22 | DED81 [YHR019C] | 9605503
Aspartyl-tRNA synthetase | ATP + L-aspartate + tRNA(Asp) → AMP + Asp-tRNA(Asp) + diphosphate | cytoplasm | 6.1.1.12 | DPS1 [YLL018C] | 3902099
Aspartyl-tRNA synthetase | ATP + L-aspartate + tRNA(Asp) → AMP + Asp-tRNA(Asp) + diphosphate | mitochondrion | 6.1.1.12 | MSD1 [YPL104W] | 2668951
cysteinyl-tRNA synthetase | ATP + L-cysteine + tRNA(Cys) → AMP + Cys-tRNA(Cys) + diphosphate | cytoplasm | 6.1.1.16 | CRS1 [YNL247W] | 9523015
glutaminyl-tRNA synthetase | ATP + L-glutamine + tRNA(Gln) → AMP + diphosphate + Gln-tRNA(Gln) | cytoplasm | 6.1.1.18 | GLN4 [YOR168W] | 2991203
glutamyl-tRNA synthetase | ATP + L-glutamate + tRNA(Glu) → AMP + diphosphate + Glu-tRNA(Glu) | cytoplasm | 6.1.1.17 | GUS1 [YGL245W] | -
glycyl-tRNA synthetase | ATP + L-glycine + tRNA(Gly) → AMP + diphosphate + Gly-tRNA(Gly) | cytoplasm | 6.1.1.14 | GRS1 [YBR121C] or GRS2 [YPR081C] | 10874035
histidyl-tRNA synthetase | ATP + L-histidine + tRNA(His) → AMP + diphosphate + His-tRNA(His) | cytoplasm | 6.1.1.21 | HTS1 [YPR033C] | 1459448
histidyl-tRNA synthetase | ATP + L-histidine + tRNA(His) → AMP + diphosphate + His-tRNA(His) | mitochondrion | 6.1.1.21 | HTS1 [YPR033C] | 1459448
isoleucyl-tRNA synthetase | ATP + L-isoleucine + tRNA(Ile) → AMP + diphosphate + Ile-tRNA(Ile) | cytoplasm | 6.1.1.5 | ILS1 [YBL076C] | 7619074
leucyl-tRNA synthetase | ATP + L-leucine + tRNA(Leu) → AMP + diphosphate + Leu-tRNA(Leu) | cytoplasm | 6.1.1.4 | CDC60 [YPL160W] | 9742237
leucyl-tRNA synthetase | ATP + L-leucine + tRNA(Leu) → AMP + diphosphate + Leu-tRNA(Leu) | mitochondrion | 6.1.1.4 | NAM2 [YLR382C] | 1990003
lysyl-tRNA synthetase | ATP + L-lysine + tRNA(Lys) → AMP + diphosphate + Lys-tRNA(Lys) | cytoplasm | 6.1.1.6 | KRS1 [YDR037W] | 2903861
methionyl-tRNA synthetase | ATP + L-methionine + tRNA(Met) → AMP + diphosphate + Met-tRNA(Met) | cytoplasm | 6.1.1.10 | MES1 [YGR264C] | 6304034
phenylalanyl-tRNA synthetase | ATP + L-phenylalanine + tRNA(Phe) → AMP + diphosphate + Phe-tRNA(Phe) | cytoplasm | 6.1.1.20 | FRS2 [YFL022C] and FRS1 [YLR060W] | 3049607
prolyl-tRNA synthetase | ATP + L-proline + tRNA(Pro) → AMP + diphosphate + Pro-tRNA(Pro) | cytoplasm | 6.1.1.15 | YHR020W | -
seryl-tRNA synthetase | ATP + L-serine + tRNA(Ser) → AMP + diphosphate + Ser-tRNA(Ser) | cytoplasm | 6.1.1.11 | SES1 [YDR023W] or DIA4 [YHR011W] | 3031581
threonyl-tRNA synthetase | ATP + L-threonine + tRNA(Thr) → AMP + diphosphate + Thr-tRNA(Thr) | cytoplasm | 6.1.1.3 | THS1 [YIL078W] | 2995918
tryptophanyl-tRNA synthetase | ATP + L-tryptophan + tRNA(Trp) → AMP + diphosphate + Trp-tRNA(Trp) | cytoplasm | 6.1.1.2 | WRS1 [YOL097C] | 9046085
tyrosyl-tRNA synthetase | ATP + L-tyrosine + tRNA(Tyr) → AMP + diphosphate + Tyr-tRNA(Tyr) | cytoplasm | 6.1.1.1 | TYS1 [YGR185C] | 8509419
tyrosyl-tRNA synthetase | ATP + L-tyrosine + tRNA(Tyr) → AMP + diphosphate + Tyr-tRNA(Tyr) | mitochondrion | 6.1.1.1 | MSY1 [YPL097W] | 3315228
valyl-tRNA synthetase | ATP + L-valine + tRNA(Val) → AMP + diphosphate + Val-tRNA(Val) | cytoplasm | 6.1.1.9 | VAS1 [YGR094W] | 3294828
valyl-tRNA synthetase | ATP + L-valine + tRNA(Val) → AMP + diphosphate + Val-tRNA(Val) | mitochondrion | 6.1.1.9 | VAS1 [YGR094W] | 3294828

Subsystem: tRNA metabolism